One subsystem of P3_H7 (Mvgnu/glyclact), a genome-scale metabolic model of an organism or community that the file does not name: 14 reactions and 8 genes.
The model file names no subsystems; reactions are grouped by the subsystem or pathway that their identifiers have in BiGG, VMH, KEGG or MetaCyc, so a group may be only a fragment of its pathway.

reaction | equation | compartment | EC | gene rule | PMID
Oxoglutarate dehydrogenase (dihydrolipoamide S-succinyltransferase) | CoA + S Succinyldihydrolipoamide => Dihydrolipoamide + Succinyl-CoA | cytosol | 2.3.1.61 | NDCMDGGI_01330 | -
Succinyl-CoA synthetase (ADP-forming) | ATP + CoA + Succinate <=> ADP + Phosphate + Succinyl-CoA | cytosol | 6.2.1.5 | NDCMDGGI_02624 | -
Fumarate reductase | 2-Demethylmenaquinol 8 + Fumarate => 2-Demethylmenaquinone 8 + Succinate | cytosol | 1.3.99.1 | - | -
Fumarase | Fumarate + H2O <=> L-Malate | cytosol | 4.2.1.2 | NDCMDGGI_00293 | -
Malate dehydrogenase (ubiquinone 8 as acceptor) | L-Malate + Ubiquinone-8 => Oxaloacetate + Ubiquinol-8 | cytosol | - | NDCMDGGI_02091 | -
Citrate synthase | Acetyl-CoA + H2O + Oxaloacetate => Citrate + CoA + H+ | cytosol | 2.3.3.1, 2.3.3.16, 2.3.3.3 | NDCMDGGI_01995 | -
Aconitate hydratase | Citrate <=> Isocitrate | cytosol | 4.2.1.3 | NDCMDGGI_01765 | -
Aconitase (half-reaction B, Isocitrate hydro-lyase) | Cis-Aconitate + H2O <=> Isocitrate | cytosol | 4.2.1.3 | NDCMDGGI_01765 | -
Isocitrate dehydrogenase (NADP) | Isocitrate + NADP+ <=> 2-Oxoglutarate + CO2 + NADPH | cytosol | 1.1.1.42 | NDCMDGGI_01766 | -
2-Oxogluterate dehydrogenase | 2-Oxoglutarate + CoA + NAD+ => CO2 + NADH + Succinyl-CoA | cytosol | 1.2.1.52, 1.2.4.2, 1.8.1.4, 2.3.1.61 | NDCMDGGI_01330 or (NDCMDGGI_01330 and NDCMDGGI_01508) | -
MNXR84838 | 2-Oxoglutarate + CoA + 2 Oxidized ferredoxin => CO2 + 2 Reduced ferredoxin + H+ + Succinyl-CoA | cytosol | - | NDCMDGGI_01508 | -
2 oxoglutarate decarboxylase | 2-Oxoglutarate + H+ => CO2 + Succinic semialdehyde | cytosol | 4.1.1.71 | NDCMDGGI_01508 | -
Aconitase (half-reaction A, Citrate hydro-lyase) | Citrate <=> Cis-Aconitate + H2O | cytosol | 4.2.1.3 | NDCMDGGI_01765 | -
Malate dehydrogenase (menaquinone 8 as acceptor) | L-Malate + Menaquinone 8 => Menaquinol 8 + Oxaloacetate | cytosol | - | NDCMDGGI_02091 | -

Genes: NDCMDGGI_01765, NDCMDGGI_01330, NDCMDGGI_01508, NDCMDGGI_01995, NDCMDGGI_00293, NDCMDGGI_01766, NDCMDGGI_02091, NDCMDGGI_02624

Subsystem: Citric Acid Cycle